Model Exported from COBRA Toolbox (ashi198/GSMM_internship): Drug metabolism - other enzymes
Organism: an organism or community that the file does not name
20 reactions and 12 genes.

reaction | equation | compartment | EC | gene rule | PMID
R08221: 5'-deoxy-5-fluorocytidine aminohydrolase | H2O + 5'-Deoxy-5-fluorocytidine => Ammonia + 5'-Deoxy-5-fluorouridine | unknownCompartment1 | - | WP_017104496.1 | -
R08222: 5'-deoxy-5-fluorouridine:phosphate deoxy-alpha-D-ribosyltransferase | Orthophosphate + 5'-Deoxy-5-fluorouridine => 5-FU + 5-Deoxyribose-1-phosphate | unknownCompartment1 | - | WP_029225893.1 | -
R08229: 5-fluorouridine:phosphate alpha-D-ribosyltransferase | alpha-D-Ribose 1-phosphate + 5-FU <=> Orthophosphate + 5-Fluorouridine | unknownCompartment1 | - | WP_102296604.1 | -
R08232: ATP:5-fluorouridine 5'-phosphotransferase | ATP + 5-Fluorouridine => ADP + 5-Fluorouridine monophosphate | unknownCompartment1 | - | WP_004734002.1 | -
R08230: 5-fluorodeoxyuridine:phosphate deoxy-alpha-D-ribosyltransferase | 2-Deoxy-D-ribose 1-phosphate + 5-FU <=> Orthophosphate + 5-Fluorodeoxyuridine | unknownCompartment1 | - | WP_029225893.1 | -
R08233: ATP:5-fluorodeoxyuridine 5'-phosphotransferase | ATP + 5-Fluorodeoxyuridine => ADP + 5-Fluorodeoxyuridine monophosphate | unknownCompartment1 | - | WP_235800428.1 | -
R08236: S-adenosyl-L-methionine:6-mercaptopurin S-methyltransferase | S-Adenosyl-L-methionine + 6-Mercaptopurine => S-Adenosyl-L-homocysteine + 6-Methylmercaptopurine | unknownCompartment1 | - | WP_102297370.1 | -
R08238: 6-methylthiopurine 5'-monophosphate ribonucleotide:diphosphate phospho-D-ribosyltransferase | 5-Phospho-alpha-D-ribose 1-diphosphate + 6-Methylmercaptopurine => Diphosphate + 6-Methylthiopurine 5'-monophosphate ribonucleotide | unknownCompartment1 | - | WP_010435974.1 | -
R08237: 6-thioinosine 5'-monophosphate:diphosphate phospho-D-ribosyltransferase | 5-Phospho-alpha-D-ribose 1-diphosphate + 6-Mercaptopurine => Diphosphate + 6-Thioinosine-5'-monophosphate | unknownCompartment1 | - | WP_010435974.1 | -
R08239: S-adenosyl-L-methionine:6-thioinosine 5'-monophosphate S-methyltransferase | S-Adenosyl-L-methionine + 6-Thioinosine-5'-monophosphate => S-Adenosyl-L-homocysteine + 6-Methylthiopurine 5'-monophosphate ribonucleotide | unknownCompartment1 | - | WP_102297370.1 | -
R08240: 6-thioinosine 5'-monophosphate:NAD+ oxidoreductase | H2O + NAD+ + 6-Thioinosine-5'-monophosphate => NADH + H+ + 6-Thioxanthine 5'-monophosphate | unknownCompartment1 | - | WP_004735127.1 | -
R08244: 6-thioxanthine 5'-monophosphate:L-glutamine amido-ligase (AMP-forming) | H2O + ATP + L-Glutamine + 6-Thioxanthine 5'-monophosphate => Diphosphate + AMP + L-Glutamate + 6-Thioguanosine monophosphate | unknownCompartment1 | - | WP_017106473.1 | -
R08246: S-adenosyl-L-methionine:6-thioguanosine monophosphate S-methyltransferase | S-Adenosyl-L-methionine + 6-Thioguanosine monophosphate => S-Adenosyl-L-homocysteine + 6-Methylthioguanosine monophosphate | unknownCompartment1 | - | WP_102297370.1 | -
R08243: inosine triphosphate pyrophosphatase | H2O + 6-Mercaptopurine ribonucleoside triphosphate => Diphosphate + 6-Thioinosine-5'-monophosphate | unknownCompartment1 | - | WP_102299493.1 | -
R08245: 6-thioguanosine monophosphate:diphosphate phospho-D-ribosyltransferase | 5-Phospho-alpha-D-ribose 1-diphosphate + Thioguanine => Diphosphate + 6-Thioguanosine monophosphate | unknownCompartment1 | - | WP_010435974.1 | -
R08248: acetyl-CoA: isoniazid N-acetyltransferase | Acetyl-CoA + Isoniazid => CoA + N-Acetylisoniazid | unknownCompartment1 | - | WP_102299366.1 | -
R11894: ATP:5-fluorouridine-diphosphate phosphotransferase | ATP + 5-Fluorouridine diphosphate => ADP + 5-Fluorouridine triphosphate | unknownCompartment1 | - | WP_102297413.1 | -
R11895: ATP:5-fluorodeoxyuridine-diphosphate phosphotransferase | ATP + 5-Fluorodeoxyuridine diphosphate => ADP + 5-Fluorodeoxyuridine triphosphate | unknownCompartment1 | - | WP_102297413.1 | -
R11902: acetyl-CoA:hydrazine N-acetyltransferase | Acetyl-CoA + Hydrazine => CoA + Acetylhydrazine | unknownCompartment1 | - | WP_102299366.1 | -
R08250: acetyl-CoA:acetylhydrazine N-acetyltransferase | Acetyl-CoA + Acetylhydrazine => CoA + N,N'-Diacetylhydrazine | unknownCompartment1 | - | WP_102299366.1 | -

Genes: WP_017104496.1, WP_029225893.1, WP_102296604.1, WP_004734002.1, WP_235800428.1, WP_102297370.1, WP_010435974.1, WP_004735127.1, WP_102299493.1, WP_017106473.1, WP_102299366.1, WP_102297413.1